Pathway: Biosynthesis of nucleotide sugars - Ezakiella coagulans
KEGG pathway ecou01250
Organism: Ezakiella coagulans (Prokaryotes > Bacteria > other Bacillota > Ezakiella)
Genes are placed on KEGG's reference pathway by orthology. The organism may not use every step.
Class: Pathway map

UDP-MurNAc biosynthesis, Fru-6P => UDP-MurNAc (module M00995, partly present)
1) D-Fructose 6-phosphate => D-Glucosamine 6-phosphate. Reaction R00768. No gene is listed for this step.
2) D-Glucosamine 6-phosphate => alpha-D-Glucosamine 1-phosphate. alpha-D-Glucosamine 1-phosphate <=> D-Glucosamine 6-phosphate (R02060, EC 5.4.2.10). Catalysed by phosphoglucosamine mutase: M1R54_01580.
3) alpha-D-Glucosamine 1-phosphate => N-Acetyl-alpha-D-glucosamine 1-phosphate. Acetyl-CoA + alpha-D-Glucosamine 1-phosphate <=> CoA + N-Acetyl-alpha-D-glucosamine 1-phosphate (R05332, EC 2.3.1.157). Catalysed by bifunctional UDP-N-acetylglucosamine pyrophosphorylase / glucosamine-1-phosphate N-acetyltransferase: glmU (M1R54_08670).
4) N-Acetyl-alpha-D-glucosamine 1-phosphate => UDP-N-acetyl-alpha-D-glucosamine. UTP + N-Acetyl-alpha-D-glucosamine 1-phosphate <=> Diphosphate + UDP-N-acetyl-alpha-D-glucosamine (R00416, EC 2.7.7.23). Catalysed by bifunctional UDP-N-acetylglucosamine pyrophosphorylase / glucosamine-1-phosphate N-acetyltransferase: glmU.
5) UDP-N-acetyl-alpha-D-glucosamine => UDP-N-acetyl-3-(1-carboxyvinyl)-D-glucosamine. Phosphoenolpyruvate + UDP-N-acetyl-alpha-D-glucosamine <=> UDP-N-acetyl-3-(1-carboxyvinyl)-D-glucosamine + Orthophosphate (R00660, EC 2.5.1.7). Catalysed by UDP-N-acetylglucosamine 1-carboxyvinyltransferase: murA (M1R54_02380).
6) UDP-N-acetyl-3-(1-carboxyvinyl)-D-glucosamine => UDP-N-acetylmuramate. UDP-N-acetylmuramate + NAD+ <=> UDP-N-acetyl-3-(1-carboxyvinyl)-D-glucosamine + NADH + H+ (R03191, EC 1.3.1.98). Catalysed by UDP-N-acetylmuramate dehydrogenase: murB (M1R54_08280). Alternatively: UDP-N-acetylmuramate + NADP+ <=> UDP-N-acetyl-3-(1-carboxyvinyl)-D-glucosamine + NADPH + H+ (R03192, EC 1.3.1.98). Catalysed by UDP-N-acetylmuramate dehydrogenase: murB.

Further reactions
D-Mannose 6-phosphate <=> D-Mannose 1-phosphate (R01818, EC 5.4.2.8). Catalysed by phosphomannomutase: M1R54_01205.
UDP-N-acetyl-alpha-D-glucosamine <=> UDP-N-acetyl-D-mannosamine (R00420, EC 5.1.3.14). Catalysed by UDP-N-acetylglucosamine 2-epimerase (non-hydrolysing): wecB (M1R54_02340).
